combined_model (LewisLabUCSD/celegans_reconciliation): Inositol phosphate metabolism
Organism: an organism or community that the file does not name
24 reactions and 31 genes.

1. CDP-diacylglycerol:myo-inositol 3-phosphatidyltransferase
   CDP diacylglycerol + myo-Inositol <-> H+ + CMP + Phosphatidylinositol  (cytosol)
   Genes: pisy-1

2. ATP:1-Phosphatidyl-1D-myo-inositol 4-phosphotransferase
   ATP + Phosphatidylinositol -> ADP + H+ + 1-phosphatidyl-1D-myo-inositol 4-phosphate  (cytosol)
   Genes: (C56A3.8 or ZC8.6) or (Y75B8A.24 or pifk-1)

3. ATP:1-phosphatidyl-1D-myo-inositol-4-phosphate 3-phosphotransferase
   ATP + 1-phosphatidyl-1D-myo-inositol 4-phosphate -> ADP + H+ + 1-phosphatidyl-1D-myo-inositol 3,4-bisphosphate  (cytosol)
   Genes: piki-1 or aap-1

4. 1-phosphatidyl-1D-myo-inositol-3,4-bisphosphate 4-phosphohydrolase
   H2O + 1-phosphatidyl-1D-myo-inositol 3,4-bisphosphate -> Phosphate + 1-phosphatidyl-1D-myo-inositol 3-phosphate  (cytosol)
   Genes: R01H10.7

5. 1-Phosphatidyl-1D-myo-inositol 3-phosphate demand
   1-phosphatidyl-1D-myo-inositol 3-phosphate ->  (cytosol)
   Genes: NA

6. 1-Phosphatidyl-1D-myo-inositol 3,4-bisphosphate demand
   1-phosphatidyl-1D-myo-inositol 3,4-bisphosphate ->  (cytosol)
   Genes: NA

7. ATP:1-phosphatidyl-1D-myo-inositol-4-phosphate 5-phosphotransferase
   ATP + 1-phosphatidyl-1D-myo-inositol 4-phosphate -> ADP + H+ + 1- phosphatidyl-1D-myo-inositol 4,5-bisphosphate  (cytosol)
   Genes: ppk-1 or ppk-3

8. Phosphatidyl-myo-inositol-4,5-bisphosphate 4-phosphohydrolase
   H2O + 1- phosphatidyl-1D-myo-inositol 4,5-bisphosphate -> Phosphate + 1-phosphatidyl-1D-myo-inositol 4-phosphate  (cytosol)
   Genes: T25B9.10 or ocrl-1 or unc-26

9. ATP:1-phosphatidyl-1D-myo-inositol-4,5-bisphosphate 3-phosphotransferase
   ATP + 1- phosphatidyl-1D-myo-inositol 4,5-bisphosphate -> ADP + H+ + 1-phosphatidyl-1D-myo-inositol 3,4,5-trisphosphate  (cytosol)
   Genes: age-1 or aap-1

10. phosphatidylinositol-3,4,5-trisphosphate 3-phosphatase
   H2O + 1-phosphatidyl-1D-myo-inositol 3,4,5-trisphosphate -> Phosphate + 1- phosphatidyl-1D-myo-inositol 4,5-bisphosphate  (cytosol)
   Genes: daf-18

11. 1-Phosphatidyl-1D-myo-inositol-4,5-bisphosphate inositoltrisphosphohydrolase
   H2O + 1- phosphatidyl-1D-myo-inositol 4,5-bisphosphate -> H+ + diacylglycerol (phospholipids) + 1D-myo-Inositol 1,4,5-trisphosphate  (cytosol)
   Genes: plc-1 or plc-2 or plc-3 or plc-4 or egl-8

12. D-myo-Inositol-1,4,5-trisphosphate 5-phosphohydrolase
   H2O + 1D-myo-Inositol 1,4,5-trisphosphate -> Phosphate + 1D-myo-Inositol 1,4-bisphosphate  (cytosol)
   Genes: C01B10.3 or ipp-5

13. inositol-1,4-bisphosphate 1-phosphatase
   H2O + 1D-myo-Inositol 1,4-bisphosphate -> Phosphate + 1D-myo-Inositol 4-phosphate  (cytosol)
   Genes: ND

14. 1D-myo-Inositol 4-phosphate phosphohydrolase
   H2O + 1D-myo-Inositol 4-phosphate -> Phosphate + myo-Inositol  (cytosol)
   Genes: ttx-7 or Y6B3B.5

15. ATP:1D-myo-inositol-1,4,5-trisphosphate 3,6-phosphotransferase
   2 ATP + 1D-myo-Inositol 1,4,5-trisphosphate <-> 2 ADP + 2 H+ + 1D-myo-Inositol 1,3,4,5,6-pentakisphosphate  (cytosol)
   Genes: ZK795.1

16. Inositol 1,3,4,5,6-pentakisphosphate demand.
   1D-myo-Inositol 1,3,4,5,6-pentakisphosphate ->  (cytosol)
   Genes: NA

17. ATP:1D-myo-inositol-1,4,5-trisphosphate 3-phosphotransferase
   ATP + 1D-myo-Inositol 1,4,5-trisphosphate <-> ADP + H+ + 1D-myo-Inositol 1,3,4,5-tetrakisphosphate  (cytosol)
   Genes: lfe-2

18. D-myo-Inositol 1,3,4,5-tetrakisphosphate 5-phosphohydrolase
   H2O + 1D-myo-Inositol 1,3,4,5-tetrakisphosphate -> Phosphate + 1D-myo-Inositol 1,3,4-trisphosphate  (cytosol)
   Genes: C01B10.3 or ipp-5

19. Inositol 1,3,4-trisphosphate demand
   1D-myo-Inositol 1,3,4-trisphosphate ->  (cytosol)
   Genes: NA

20. 1-phosphatidyl-1D-myo-inositol-4,5-bisphosphate 4-phosphohydrolase
   H2O + 1- phosphatidyl-1D-myo-inositol 4,5-bisphosphate -> Phosphate + 1-phosphatidyl-1D-myo-inositol 5-phosphate  (cytosol)
   Genes: Y71H2AM.2

21. ATP:1-phosphatidyl-1D-myo-inositol-5-phosphate 4-phosphotransferase
   ATP + 1-phosphatidyl-1D-myo-inositol 5-phosphate -> ADP + H+ + 1- phosphatidyl-1D-myo-inositol 4,5-bisphosphate  (cytosol)
   Genes: ppk-2

22. ATP:1-phosphatidyl-1D-myo-inositol 3-phosphotransferase
   ATP + Phosphatidylinositol -> ADP + H+ + 1-phosphatidyl-1D-myo-inositol 3-phosphate  (cytosol)
   Genes: vps-34 or aap-1

23. phosphatidylinositol phospholipase C
   H2O + Phosphatidylinositol -> H+ + diacylglycerol (phospholipids) + 1D-myo-Inositol 1-phosphate  (cytosol)
   Genes: plc-1 or plc-2 or plc-3 or plc-4 or egl-8

24. 1D-myo-Inositol 1-phosphate phosphohydrolase
   H2O + 1D-myo-Inositol 1-phosphate -> Phosphate + myo-Inositol  (cytosol)
   Genes: ttx-7 or Y6B3B.5